Vitamin B12 metabolism in Burkholderia cenocepacia H111
Subsystem of AGORA2 Burkholderia cenocepacia H111, a genome-scale metabolic model of Burkholderia cenocepacia H111, version 2.01. It holds 33 reactions and 39 genes.

reaction | equation | compartment | EC | gene rule | PMID
CBIAT: Cobinamide adenyltransferase | ATP + Cobinamide + H+ <-> Adenosyl cobinamide + triphosphate(5-) | cytosol | 2.5.1.17 | I35_RS08100 | -
ADCOBASr: adenosylcobinamide amidohydrolase | adenosyl-cobyric acid + 1-Aminopropan-2-ol <-> Adenosyl cobinamide + H2O | cytosol | 3.5.1.90 | WP_006495486.1 or WP_006496556.1 or WP_006497798.1 | -
ADOCBIK: Adenosyl cobinamide kinase | Adenosyl cobinamide + ATP -> Adenosyl cobinamide phosphate + ADP + H+ | cytosol | 2.7.1.156 | I35_RS12600 | -
ACBIPGT: Adenosyl cobinamide phosphate guanyltransferase | Adenosyl cobinamide phosphate + GTP + H+ -> Adenosine-GDP-cobinamide + Diphosphate | cytosol | 2.7.1.156 | 1055524.3.2805_35.peg | -
ADOCBLS: Adenosylcobalamin 5-phosphate synthase | Adenosine-GDP-cobinamide + N1-(alpha-D-ribosyl)-5,6-dimethylbenzimidazole -> Adenosylcobalamin + GMP + H+ | cytosol | 3.1.3.73 | 1055524.3.2810_37.peg | -
ADOCBIK2: Adenosyl cobinamide kinase (GTP) | Adenosyl cobinamide + GTP -> Adenosyl cobinamide phosphate + GDP + H+ | cytosol | 2.7.1.156 | I35_RS12600 | -
CPC3MT: precorrin-3B C17-methyltransferase | S-Adenosyl-L-methionine + cobalt-precorrin 3 -> S-Adenosyl-L-homocysteine + cobalt-precorrin 4 | cytosol | 2.1.1.131 | 1055524.3.3353_9.peg or 1055524.3.3372_9.peg | -
P1CM: S adenosyl L methionine precorrin 1 C methyltransferase | S-Adenosyl-L-methionine + Precorrin 1 <-> S-Adenosyl-L-homocysteine + dihydrosirohydrochlorin | cytosol | - | I35_RS08110 or I35_RS24190 or I35_RS12715 | -
UPP3MT3: S adenosyl L methionine uroporphyrinogen III C methyltransferase | S-Adenosyl-L-methionine + Uroporphyrinogen III <-> S-Adenosyl-L-homocysteine + H+ + Precorrin 1 | cytosol | - | I35_RS08110 or I35_RS12715 or I35_RS24190 | -
PC20M: precorrin-2 C20-methyltransferase | S-Adenosyl-L-methionine + dihydrosirohydrochlorin -> S-Adenosyl-L-homocysteine + H+ + Precorrin 3 A | cytosol | 2.1.1.130 | 1055524.3.3352.peg | -
PRE3A: Cobalamin biosynthesis protein CobG | H+ + 0.5 O2 + Precorrin 3 A -> Precorrin 3B | cytosol | 1.14.13.83 | 1055524.3.3350_40.peg | -
PC17M: precorrin-3B C17-methyltransferase | S-Adenosyl-L-methionine + Precorrin 3B -> S-Adenosyl-L-homocysteine + 3 H+ + Precorrin 4 | cytosol | 2.1.1.131 | 1055524.3.3353_9.peg or 1055524.3.3372_9.peg | -
PC11M: precorrin-4 C11-methyltransferase | S-Adenosyl-L-methionine + Precorrin 4 -> S-Adenosyl-L-homocysteine + H+ + Precorrin 5 | cytosol | 2.1.1.133 | 1055524.3.3345.peg | -
SHCHD2: sirohydrochlorin dehydrogenase (NAD) | dihydrosirohydrochlorin + NAD+ -> H+ + NADH + sirohydrochlorin | cytosol | 1.3.1.76, 2.1.1.107 | 1055524.3.2828_2.peg or 1055524.3.3370_2.peg or 1055524.3.3371_2.peg or 1055524.3.834_2.peg | -
SHCHCC2: sirohydrochlorin cobaltochelatase, irreversible | Co2+ + sirohydrochlorin -> cobalt-precorrin 2 + H+ | cytosol | 4.99.1.3 | 1055524.3.2827_4.peg | -
SHCHF: sirohydrochlorin ferrochelatase | Fe2+ + sirohydrochlorin -> 3 H+ + Siroheme | cytosol | 2.1.1.107, 1.3.1.76, 4.99.1.4 | - | -
CPC5MT2: Precorrin-5 C1-methyltransferase, step 2 | S-Adenosyl-L-methionine + Cobalt-precorrin-5b -> S-Adenosyl-L-homocysteine + cobalt-precorrin 6 | cytosol | - | 1055524.3.3347_13.peg | -
CPC6R: precorrin-6A reductase | cobalt-precorrin 6 + H+ + NADPH -> cobalt-dihydro-precorrin 6 + NADP+ | cytosol | 1.3.1.54 | 1055524.3.3346_15.peg | -
CPC6MT: precorrin-6Y C5,15-methyltransferase (decarboxylating) | 2 S-Adenosyl-L-methionine + cobalt-dihydro-precorrin 6 -> 2 S-Adenosyl-L-homocysteine + CO2 + cobalt-precorrin 8 + H+ | cytosol | 2.1.1.132 | 1055524.3.3348_21_17.peg | -
CPC8MM: precorrin-8X methylmutase | cobalt-precorrin 8 <-> Cobyrinate | cytosol | 5.4.1.2 | 1055524.3.3351_24.peg | -
CYRDAS: Cob(II)yrinate a,c-diamide synthase (glutamine-hydrolysing) | 2 ATP + Cobyrinate + 2 L-glutamine + H2O -> 2 ADP + Cob(II)yrinate a,c diamide + 2 L-glutamate + H+ + Diphosphate | cytosol | 6.3.1.- | 1055524.3.3374_27.peg | -
CYRDAR: cob(II)yrinic acid a,c-diamide reductase | 2 Cob(II)yrinate a,c diamide + NADH -> 2 Cob(I)yrinate a,c diamide + H+ + NAD+ | cytosol | 1.16.8.1 | I35_RS03440 | -
CYRDAAT: cob(I)yrinic acid a,c-diamide adenosyltransferase | ATP + Cob(I)yrinate a,c diamide + H+ -> Adenosyl cobyrinate diamide + triphosphate(5-) | cytosol | 2.5.1.17 | 1055524.3.3373_29.peg or 1055524.3.5035_30.peg | -
ADCYRS: adenosylcobyric acid synthase (glutamine-hydrolysing) | Adenosyl cobyrinate diamide + 4 ATP + 4 L-glutamine + 4 H2O -> adenosyl-cobyric acid + 4 ADP + 4 L-glutamate + 4 H+ + 4 phosphate | cytosol | 6.3.5.10 | 1055524.3.2804.peg | -
ADCPS2: adenosylcobinamide-phosphate synthase | adenosyl-cobyric acid + D-1-Aminopropan-2-ol O-phosphate + ATP -> Adenosyl cobinamide phosphate + ADP + H+ + phosphate | cytosol | 6.3.1.10 | 1055524.3.2806_33.peg or 1055524.3.3522_33.peg | -
CPPPGO2: Oxygen Independent coproporphyrinogen-III oxidase | 2 S-Adenosyl-L-methionine + Coproporphyrinogen III -> 2 CO2 + 2 5-Deoxyadenosine + 2 L-methionine + Protoporphyrinogen IX | cytosol | 1.3.99.22 | I35_RS03915 | -
PC6AR: precorrin-6A reductase | H+ + NADPH + Precorrin 6A -> NADP+ + Precorrin 6B | cytosol | 1.3.1.54 | 1055524.3.3346_15.peg | -
PC6YM: precorrin-6Y C5,15-methyltransferase (decarboxylating) | 2 S-Adenosyl-L-methionine + Precorrin 6B -> 2 S-Adenosyl-L-homocysteine + CO2 + 2 H+ + Precorrin 8 | cytosol | 2.1.1.132 | 1055524.3.3348_21_17.peg | -
PC8XM: precorrin-8X methylmutase | H+ + Precorrin 8 -> Hydrogenobyrinate | cytosol | 5.4.1.2 | 1055524.3.3351_24.peg | -
R05224: Hydrogenobyrinate  <=> Hydrogenobyrinate a,c diamide | 2 ATP + 2 L-glutamine + H2O + Hydrogenobyrinate -> 2 ADP + 2 L-glutamate + H+ + Hydrogenobyrinate a,c diamide + Diphosphate | cytosol | 6.3.5.9, 6.3.5.11 | 1055524.3.3374_27.peg | -
COCHL: cobaltochelatase | ATP + Co2+ + H2O + Hydrogenobyrinate a,c diamide -> ADP + Cob(II)yrinate a,c diamide + 3 H+ + phosphate | cytosol | 6.6.1.2 | 1055524.3.1475_45.peg or 1055524.3.1476_44.peg or 1055524.3.3364_47.peg or 1055524.3.3365_48.peg or 1055524.3.3367_49.peg | -
RZ5PP: alpha-ribazole 5-phosphate phosphatase | N1-(5-Phospho-alpha-D-ribosyl)-5,6-dimethylbenzimidazole + H2O -> phosphate + N1-(alpha-D-ribosyl)-5,6-dimethylbenzimidazole | cytosol | 3.1.3.- | I35_RS12620 | -
THRPD: threonine-phosphate decarboxylase | H+ + L-Threonine O-3-phosphate -> D-1-Aminopropan-2-ol O-phosphate + CO2 | cytosol | 4.1.1.81 | 1055524.3.2807.peg | -

Genes: 1055524.3.2805_35.peg, WP_006495486.1, WP_006496556.1, WP_006497798.1, 1055524.3.2806_33.peg, 1055524.3.3522_33.peg, 1055524.3.2804.peg, I35_RS12600, 1055524.3.2810_37.peg, I35_RS08100, 1055524.3.1475_45.peg, 1055524.3.1476_44.peg, 1055524.3.3364_47.peg, 1055524.3.3365_48.peg, 1055524.3.3367_49.peg, 1055524.3.3353_9.peg, 1055524.3.3372_9.peg, 1055524.3.3347_13.peg, 1055524.3.3348_21_17.peg, 1055524.3.3346_15.peg, 1055524.3.3351_24.peg, I35_RS03915, 1055524.3.3373_29.peg, 1055524.3.5035_30.peg, I35_RS03440, 1055524.3.3374_27.peg, I35_RS08110, I35_RS24190, I35_RS12715, 1055524.3.3345.peg, 1055524.3.3352.peg, 1055524.3.3350_40.peg, I35_RS12620, 1055524.3.2827_4.peg, 1055524.3.2828_2.peg, 1055524.3.3370_2.peg, 1055524.3.3371_2.peg, 1055524.3.834_2.peg, 1055524.3.2807.peg